# Cardiolipin Biosynthesis CL(i-15:0/i-16:0/a-21:0/i-24:0) (PW545683)

Organism: Mus musculus
Category: Metabolic
Propagated by homology from PW465887

## Reactions among these elements
1. Dihydroxyacetone phosphate + NADH => Glycerol 3-phosphate + NAD; catalyst: Glycerol-3-phosphate dehydrogenase [NAD(+)], cytoplasmic (Gpd1)
2. Isopentadecanoyl-CoA + Glycerol 3-phosphate => Coenzyme A + LysoPA(i-15:0/0:0); catalyst: Glycerol-3-phosphate acyltransferase

## Proteins
Glycerol-3-phosphate dehydrogenase [NAD(+)], cytoplasmic (Gpd1, P13707); Glycerol-3-phosphate dehydrogenase [NAD(+)], cytoplasmic (Gpd1, Q5DTS5); 1-Acyl-sn-glycerol-3-phosphate acyltransferase epsilon (Agpat5, Q9D1E8); 1-acyl-sn-glycerol-3-phosphate acyltransferase epsilon (Agpat5, Q8CGN6); Phosphatidate cytidylyltransferase 2 (Cds2, Q99L43); Phosphatidate cytidylyltransferase 2 (Cds2, Q6NSU1); CDP-diacylglycerol--glycerol-3-phosphate 3-phosphatidyltransferase, mitochondrial (Pgs1, Q8BHF7); CDP-diacylglycerol--glycerol-3-phosphate 3-phosphatidyltransferase, mitochondrial (Pgs1, Q8R4R7); Phosphatidylglycerophosphatase and protein-tyrosine phosphatase 1 (Ptpmt1, Q66GT5); Phosphatidylglycerophosphatase and protein-tyrosine phosphatase 1 (Ptpmt1, Q9D622); Glycerol-3-phosphate acyltransferase; Cardiolipin synthase

## Genes in the diagram
Gpam, Crls1

## Metabolites
CDP-DG(a-21:0/i-24:0); CDP-DG(i-15:0/i-16:0); Coenzyme A; Cytidine monophosphate; Cytidine triphosphate; Dihydroxyacetone phosphate; Glycerol 3-phosphate; Hydrogen Ion; Isohexadecanoyl-CoA; Isopentadecanoyl-CoA; LysoPA(i-15:0/0:0); NAD; NADH; PG(16:0/16:0); Phosphate; Pyrophosphate; Water

## Description
Cardiolipin (CL) is an important component of the inner mitochondrial membrane where it constitutes about 20% of the total lipid composition. It is essential for the optimal function of numerous enzymes that are involved in mitochondrial energy metabolism (Wikipedia). Cardiolipin biosynthesis occurs mainly in the mitochondria, but there also exists an alternative synthesis route for CDP-diacylglycerol that takes place in the endoplasmic reticulum. This second route may supplement this pathway. All membrane-localized enzymes are coloured dark green in the image. First, dihydroxyacetone phosphate (or glycerone phosphate) from glycolysis is used by the cytosolic enzyme glycerol-3-phosphate dehydrogenase [NAD(+)] to synthesize sn-glycerol 3-phosphate. Second, the mitochondrial outer membrane enzyme glycerol-3-phosphate acyltransferase esterifies an acyl-group to the sn-1 position of sn-glycerol 3-phosphate to form 1-acyl-sn-glycerol 3-phosphate (lysophosphatidic acid or LPA). Third, the enzyme 1-acyl-sn-glycerol-3-phosphate acyltransferase converts LPA into phosphatidic acid (PA or 1,2-diacyl-sn-glycerol 3-phosphate) by esterifying an acyl-group to the sn-2 position of the glycerol backbone. PA is then transferred to the inner mitochondrial membrane to continue cardiolipin synthesis. Fourth, magnesium-dependent phosphatidate cytidylyltransferase catalyzes the conversion of PA into CDP-diacylglycerol. Fifth, CDP-diacylglycerol--glycerol-3-phosphate 3-phosphatidyltransferase synthesizes phosphatidylglycerophosphate (PGP). Sixth, phosphatidylglycerophosphatase and protein-tyrosine phosphatase dephosphorylates PGP to form phosphatidylglycerol (PG). Last, cardiolipin synthase catalyzes the synthesis of cardiolipin by transferring a phosphatidyl group from a second CDP-diacylglycerol to PG. It requires a divalent metal cation cofactor.